One subsystem of Path2Models BMID000000140911, a genome-scale metabolic model of Haloarcula hispanica (strain ATCC 33960 / DSM 4426 / JCM 8911 / NBRC 102182 / NCIMB 2187 / VKM B-1755): 4 reactions and 13 genes.
The model assigns no subsystems; reactions are grouped by the KEGG pathway of their KEGG reaction, so a group may be only a fragment of its pathway. Arrows are two-way because the pipeline did not curate directions.

1. O-Phospho-4-hydroxy-L-threonine phospho-lyase (adding water), EC 4.2.3.1
   H2O + 4-(phosphonooxy)-L-threonine ⇌ 4-hydroxy-L-threonine + phosphate  (intracellular)
   Genes: HAH_RS03510 or HAH_RS14320 or thrC or thrC

2. Pyridoxamine-5'-phosphate:oxygen oxidoreductase (deaminating), EC 1.4.3.5
   H2O + pyridoxamine 5'-phosphate(1-) + dioxygen ⇌ NH4(+) + pyridoxal 5'-phosphate + hydrogen peroxide  (intracellular)
   Genes: MetaCyc_GIY3_3611_MONOMER or MetaCyc_GIY3_3851_MONOMER or MetaCyc_GIY3_3544_MONOMER or MetaCyc_GIY3_96_MONOMER or MetaCyc_GIY3_634_MONOMER

3. Pyridoxal 5-phosphate synthase, EC 4.3.3.6
   H(+) + pyridoxal 5'-phosphate + 3 H2O + L-glutamate + phosphate ⇌ D-ribulose 5-phosphate(2-) + L-glutamine zwitterion + D-glyceraldehyde 3-phosphate  (intracellular)
   Genes: pdxT or pdxS

4. Pyridoxal:NAD+ 4-oxidoreductase, EC 1.1.1.107
   H(+) + NADH(2-) + 4-pyridoxolactone ⇌ pyridoxal + NAD(+)  (intracellular)
   Genes: MetaCyc_GIY3_261_MONOMER or MetaCyc_GIY3_703_MONOMER or MetaCyc_GIY3_2172_MONOMER

Subsystem: Vitamin B6 metabolism